A KEGG organism pathway
Organism: Xanthomonas sontii (Prokaryotes > Bacteria > other Gammaproteobacteria > Xanthomonas)
Projected from a reference pathway through KEGG orthologs, so not all of it need apply to this organism.
Only part of this genome's gene assignments is listed here. (part 5 of 5)

[Further reactions]
- Undecaprenyl-diphospho-N-acetylmuramoyl-L-alanyl-D-glutamyl-meso-2,6-diaminopimeloyl-D-alanyl-D-alanine <=> Undecaprenyl-diphospho-N-acetylmuramoyl-(N-acetylglucosamine)-L-alanyl-D-glutamyl-meso-2,6-diaminopimeloyl-D-alanyl-D-alanine. Undecaprenyl-diphospho-N-acetylmuramoyl-L-alanyl-D-glutamyl-meso-2,6-diaminopimeloyl-D-alanyl-D-alanine + UDP-N-acetyl-alpha-D-glucosamine <=> Undecaprenyl-diphospho-N-acetylmuramoyl-(N-acetylglucosamine)-L-alanyl-D-glutamyl-meso-2,6-diaminopimeloyl-D-alanyl-D-alanine + UDP (R05032, EC 2.4.1.227). Catalysed by UDP-N-acetylglucosamine--N-acetylmuramyl-(pentapeptide) pyrophosphoryl-undecaprenol N-acetylglucosamine transferase: murG (RAB70_20945).
- UDP-glucose <=> D-Glucose 1-phosphate. UDP-glucose + H2O <=> UMP + D-Glucose 1-phosphate (R00287, EC 3.6.1.9). Catalysed by nucleoside triphosphate diphosphatase: mazG.
- Sucrose <=> D-Glucose + D-Fructose. Sucrose + H2O <=> D-Fructose + D-Glucose (R00801, EC 3.2.1.20). Catalysed by alpha-glucosidase: RAB70_11550.
- Sucrose <=> D-Fructose. Sucrose + Amylose <=> D-Fructose + Amylose (R01823, EC 2.4.1.4). Catalysed by amylosucrase: RAB70_07910.
- alpha,alpha-Trehalose <=> D-Glucose. alpha,alpha-Trehalose + H2O <=> 2 D-Glucose (R00010, EC 3.2.1.28). Catalysed by alpha,alpha-trehalase: treA (RAB70_01045).
- alpha,alpha'-Trehalose 6-phosphate <=> alpha,alpha-Trehalose. alpha,alpha'-Trehalose 6-phosphate + H2O <=> alpha,alpha-Trehalose + Orthophosphate (R02778, EC 3.1.3.12). Catalysed by trehalose 6-phosphate phosphatase: otsB (RAB70_09180).
- UDP-glucose <=> Cellulose. UDP-glucose + Cellulose <=> UDP + Cellulose (R02889, EC 2.4.1.12). Catalysed by cellulose synthase (UDP-forming): bcsA (RAB70_21170).
- Cellobiose <=> D-Glucose. Cellobiose + H2O <=> 2 D-Glucose (R00306, EC 3.2.1.21). Catalysed by beta-glucosidase: RAB70_05900, RAB70_09795.
- Cellulose <=> Cellodextrin. Cellulose + H2O <=> Cellulose + Cellodextrin (R11307, EC 3.2.1.4). Catalysed by endoglucanase: RAB70_01025, RAB70_01710, RAB70_04105.
- Cellodextrin <=> Cellobiose. Cellodextrin + (n-2) H2O <=> (n-2) D-Glucose + Cellobiose (R02887, EC 3.2.1.21). Catalysed by beta-glucosidase: RAB70_05900, RAB70_09795.
- Cellodextrin <=> Cellobiose (R11308, EC 3.2.1.4). Catalysed by endoglucanase: RAB70_01025, RAB70_01710, RAB70_04105.
- beta-D-Glucoside <=> D-Glucose. beta-D-Glucoside + H2O <=> D-Glucose + ROH (R03527, EC 3.2.1.21). Catalysed by beta-glucosidase: RAB70_05900, RAB70_09795.
- 2,5-Dioxopentanoate <=> 2-Oxoglutarate. 2,5-Dioxopentanoate + NAD+ + H2O <=> 2-Oxoglutarate + NADH + H+ (R11768, EC 1.2.1.-). Catalysed by alpha-ketoglutaric semialdehyde dehydrogenase: RAB70_18635.
- L-Arabinono-1,4-lactone <=> L-Arabinonate. L-Arabinono-1,4-lactone + H2O <=> L-Arabinonate (R02526, EC 3.1.1.15). Catalysed by L-arabinonolactonase: RAB70_14910.
- Toluate <=> cis-1,2-Dihydroxy-4-methylcyclohexa-3,5-diene-1-carboxylate. Toluate + Oxygen + NADPH + H+ <=> cis-1,2-Dihydroxy-4-methylcyclohexa-3,5-diene-1-carboxylate + NADP+ (R05291, EC 1.14.12.-). Catalysed by benzoate/toluate 1,2-dioxygenase subunit beta: benB; benzoate/toluate 1,2-dioxygenase reductase component: benC.
- 3-Oxoadipyl-CoA <=> 3-Oxoadipate. Succinyl-CoA + 3-Oxoadipate <=> Succinate + 3-Oxoadipyl-CoA (R02990, EC 2.8.3.6). Catalysed by 3-oxoadipate CoA-transferase, alpha subunit: RAB70_04785.
- L-Formylkynurenine <=> Formylanthranilate. L-Formylkynurenine + H2O <=> Formylanthranilate + L-Alanine (R03936, EC 3.7.1.3). Catalysed by kynureninase: kynU.
- Anthranilate <=> L-Kynurenine. L-Kynurenine + H2O <=> Anthranilate + L-Alanine (R00987, EC 3.7.1.3). Catalysed by kynureninase: kynU.
- 3-Hydroxyanthranilate <=> Cinnavalininate. 2 3-Hydroxyanthranilate + 4 Oxygen <=> Cinnavalininate + 2 Superoxide + 2 Hydrogen peroxide + 2 H+ (R02670, EC 1.11.1.21). Catalysed by catalase-peroxidase: katG.
- Nicotinate D-ribonucleotide <=> Nicotinate. Nicotinate D-ribonucleotide + Diphosphate + ADP + Orthophosphate <=> Nicotinate + 5-Phospho-alpha-D-ribose 1-diphosphate + ATP + H2O + H+ (R01724, EC 6.3.4.21). Catalysed by nicotinate phosphoribosyltransferase: pncB (RAB70_21185).
- Nicotinate D-ribonucleotide <=> Deamino-NAD+. Deamino-NAD+ + H2O <=> AMP + Nicotinate D-ribonucleotide (R03004, EC 3.6.1.22, 3.6.1.9). Catalysed by NAD+ diphosphatase: nudC (RAB70_01605); nucleoside triphosphate diphosphatase: mazG.
- Nicotinate D-ribonucleotide <=> Nicotinate D-ribonucleoside. Nicotinate D-ribonucleotide + H2O <=> Nicotinate D-ribonucleoside + Orthophosphate (R03346, EC 3.1.3.5). Catalysed by 5'/3'-nucleotidase: surE.
- NAD+ <=> NADP+. NADPH + NAD+ + H+ <=> NADP+ + NADH + H+ (R13176, EC 7.1.1.1). Catalysed by proton-translocating NAD(P)+ transhydrogenase subunit beta: RAB70_20320.
- dGDP <=> dGTP. dGTP + Pyruvate <=> dGDP + Phosphoenolpyruvate (R01858, EC 2.7.1.40). Catalysed by pyruvate kinase: pyk.
- dGDP <=> dGMP. ATP + dGMP <=> ADP + dGDP (R02090, EC 2.7.4.8). Catalysed by guanylate kinase: gmk.
- dCDP <=> dCMP. ATP + dCMP <=> ADP + dCDP (R01665, EC 2.7.4.25). Catalysed by CMP/dCMP kinase: cmk.
- 4-Methyl-2-oxopentanoate <=> L-Leucine. L-Leucine + H2O + NAD+ <=> 4-Methyl-2-oxopentanoate + Ammonia + NADH + H+ (R01088, EC 1.4.1.9). Catalysed by leucine dehydrogenase: RAB70_18290.
- Links Enzyme N6-(lipoyl)lysine + 4-Methyl-2-oxopentanoate and [Dihydrolipoyllysine-residue (2-methylpropanoyl)transferase] S-(3-methylbutanoyl)dihydrolipoyllysine. 4-Methyl-2-oxopentanoate + Enzyme N6-(lipoyl)lysine <=> [Dihydrolipoyllysine-residue (2-methylpropanoyl)transferase] S-(3-methylbutanoyl)dihydrolipoyllysine + CO2 (R01702, EC 1.2.4.4). Catalysed by 2-oxoisovalerate dehydrogenase E1 component subunit alpha: pdhA.
- L-Alanine <=> Pyruvate. L-Alanine + NAD+ + H2O <=> Pyruvate + Ammonia + NADH + H+ (R00396, EC 1.4.1.1). Catalysed by alanine dehydrogenase: ald (RAB70_11100).
- L-Alanine <=> D-Alanine (R00401, EC 5.1.1.1). Catalysed by alanine racemase: alr (RAB70_00745).
- (1R,6S)-1,6-Dihydroxycyclohexa-2,4-diene-1-carboxylate <=> Benzoate. Benzoate + NADPH + H+ + Oxygen <=> (1R,6S)-1,6-Dihydroxycyclohexa-2,4-diene-1-carboxylate + NADP+ (R05622, EC 1.14.12.10). Catalysed by benzoate/toluate 1,2-dioxygenase subunit beta: benB; benzoate/toluate 1,2-dioxygenase reductase component: benC.
- L-Arginine <=> Octopine. Octopine + H2O + Acceptor <=> L-Arginine + Pyruvate + Reduced acceptor (R12707). Catalysed by octopine oxidase subunit A: RAB70_17295; octopine oxidase subunit B: RAB70_17305.
- Indole <=> L-Tryptophan. L-Serine + Indole <=> L-Tryptophan + H2O (R00674, EC 4.2.1.20). Catalysed by tryptophan synthase alpha chain: trpA.
- Pyridoxal phosphate <=> Pyridoxamine phosphate. Pyridoxamine phosphate + H2O + Oxygen <=> Pyridoxal phosphate + Ammonia + Hydrogen peroxide (R00277, EC 1.4.3.5). Catalysed by pyridoxamine 5'-phosphate oxidase: pdxH.
- Pyridoxamine phosphate <=> Pyridoxamine. ATP + Pyridoxamine <=> ADP + Pyridoxamine phosphate (R02493, EC 2.7.1.35). Catalysed by pyridoxine kinase: pdxY.
- 2-Dehydro-3-deoxy-D-gluconate <=> (4S)-4,6-Dihydroxy-2,5-dioxohexanoate. 2-Dehydro-3-deoxy-D-gluconate + NAD+ <=> (4S)-4,6-Dihydroxy-2,5-dioxohexanoate + NADH + H+ (R01542, EC 1.1.1.127). Catalysed by 2-dehydro-3-deoxy-D-gluconate 5-dehydrogenase: kduD (RAB70_03680).
- dTTP <=> dTMP. dTTP + H2O <=> dTMP + Diphosphate (R11323, EC 3.6.1.9). Catalysed by nucleoside triphosphate diphosphatase: mazG.
- dTMP <=> Thymine. dTMP + H2O <=> Thymine + 2-Deoxy-D-ribose 1-phosphate (R12956, EC 3.2.2.10). Catalysed by pyrimidine/purine-5'-nucleotide nucleosidase: ppnN.
- Thymidine <=> dTMP. dTMP + H2O <=> Thymidine + Orthophosphate (R01569, EC 3.1.3.5, 3.1.3.-). Catalysed by 5'/3'-nucleotidase: surE; pyrimidine 5'-nucleotidase: yjjG.
- 7,8-Diaminononanoate <=> 8-Amino-7-(carboxyamino)nonanoate. 7,8-Diaminononanoate + CO2 <=> 8-Amino-7-(carboxyamino)nonanoate (R12933, EC 6.3.3.3). Catalysed by dethiobiotin synthetase: bioD.
- 3-Hydroxypimeloyl-CoA <=> 3-Oxopimeloyl-CoA. 3-Hydroxypimeloyl-CoA + NAD+ <=> 3-Oxopimeloyl-CoA + NADH + H+ (R05305, EC 1.1.1.35). Catalysed by 3-hydroxyacyl-CoA dehydrogenase / enoyl-CoA hydratase / 3-hydroxybutyryl-CoA epimerase: RAB70_18450.
- 3-Oxopimeloyl-CoA <=> Glutaryl-CoA. 3-Oxopimeloyl-CoA + CoA <=> Glutaryl-CoA + Acetyl-CoA (R05586, EC 2.3.1.16). Catalysed by acetyl-CoA acyltransferase: RAB70_13045.
- Biotin <=> Biotinyl-5'-AMP. ATP + Biotin <=> Diphosphate + Biotinyl-5'-AMP (R01074, EC 6.3.4.15). Catalysed by BirA family transcriptional regulator, biotin operon repressor / biotin---[acetyl-CoA-carboxylase] ligase: birA (RAB70_02010).
- Biotinyl-5'-AMP <=> Holo-[carboxylase]. Biotinyl-5'-AMP + Apo-[carboxylase] <=> AMP + Holo-[carboxylase] (R05145, EC 6.3.4.15). Catalysed by BirA family transcriptional regulator, biotin operon repressor / biotin---[acetyl-CoA-carboxylase] ligase: birA.
- Naphthalene-1,2-diol <=> 1-Hydroxy-2-naphthoate. 1-Hydroxy-2-naphthoate + NADH + H+ + Oxygen <=> Naphthalene-1,2-diol + CO2 + NAD+ + H2O (R05632, EC 1.14.13.1). Catalysed by salicylate hydroxylase: salA (RAB70_00625).
- Salicylate <=> Catechol. Salicylate + Oxygen + NADH + H+ <=> Catechol + CO2 + NAD+ + H2O (R00818, EC 1.14.13.1). Catalysed by salicylate hydroxylase: salA.
- HCO3- <=> CO2. HCO3- + H+ <=> CO2 + H2O (R10092, EC 4.2.1.1). Catalysed by carbonic anhydrase: can (RAB70_12565).
- Starch <=> Dextrin. Starch <=> Dextrin + Maltose (R02112, EC 3.2.1.1). Catalysed by maltose alpha-D-glucosyltransferase / alpha-amylase: treS (RAB70_06835).
- Maltodextrin <=> Maltose. Maltodextrin + H2O <=> Maltose (R11262, EC 3.2.1.1). Catalysed by maltose alpha-D-glucosyltransferase / alpha-amylase: treS.
- Maltose <=> D-Glucose. Maltose + H2O <=> 2 D-Glucose (R00028, EC 3.2.1.20). Catalysed by alpha-glucosidase: RAB70_11550.
- Maltose <=> alpha,alpha-Trehalose (R01557, EC 5.4.99.16). Catalysed by maltose alpha-D-glucosyltransferase / alpha-amylase: treS.
- Maltose <=> D-Glucose. Amylose + n D-Glucose <=> n Maltose (R05196, EC 2.4.1.25). Catalysed by 4-alpha-glucanotransferase: RAB70_07150.
- S-Adenosyl-L-homocysteine <=> S-Inosyl-L-homocysteine. S-Adenosyl-L-homocysteine + H2O <=> S-Inosyl-L-homocysteine + Ammonia (R00193, EC 3.5.4.28). Catalysed by 5-methylthioadenosine/S-adenosylhomocysteine deaminase: RAB70_16065.
- Tetrahydrobiopterin <=> 4a-Hydroxytetrahydrobiopterin. L-Phenylalanine + Tetrahydrobiopterin + Oxygen <=> L-Tyrosine + 4a-Hydroxytetrahydrobiopterin (R07211, EC 1.14.16.1). Catalysed by phenylalanine-4-hydroxylase: phhA.
- Naringenin <=> Naringenin 7-O-beta-D-glucoside. Naringenin 7-O-beta-D-glucoside + H2O <=> Naringenin + beta-D-Glucose (R13081, EC 3.2.1.21). Catalysed by beta-glucosidase: RAB70_05900, RAB70_09795.
- (S)-4-Hydroxymandelonitrile <=> Dhurrin. Dhurrin + H2O <=> (S)-4-Hydroxymandelonitrile + beta-D-Glucose (R10035, EC 3.2.1.21). Catalysed by beta-glucosidase: RAB70_05900, RAB70_09795.
- Formaldehyde <=> S-(Hydroxymethyl)glutathione. Glutathione + Formaldehyde <=> S-(Hydroxymethyl)glutathione (R06982, EC 4.4.1.22). Catalysed by S-(hydroxymethyl)glutathione synthase: gfa (RAB70_07780).
- S-(Hydroxymethyl)glutathione <=> S-Formylglutathione. S-(Hydroxymethyl)glutathione + NAD+ <=> S-Formylglutathione + NADH + H+ (R06983, EC 1.1.1.284). Catalysed by S-(hydroxymethyl)glutathione dehydrogenase / alcohol dehydrogenase: RAB70_07365.
- S-Formylglutathione <=> Formate. S-Formylglutathione + H2O <=> Formate + Glutathione (R00527, EC 3.1.2.12). Catalysed by S-formylglutathione hydrolase: fghA (RAB70_07785).
- Propanoate <=> Propanoyl-CoA. ATP + Propanoate + CoA <=> AMP + Diphosphate + Propanoyl-CoA (R00925, EC 6.2.1.1, 6.2.1.17). Catalysed by acetyl-CoA synthetase: acs; propionyl-CoA synthetase: prpE (RAB70_19895).
- D-Tagatose 6-phosphate <=> D-Tagatose 1,6-bisphosphate. D-Tagatose 6-phosphate + ATP <=> D-Tagatose 1,6-bisphosphate + ADP (R03236, EC 2.7.1.11). Catalysed by ATP-dependent phosphofructokinase / diphosphate-dependent phosphofructokinase: RAB70_08205.
- N-Carbamoylputrescine <=> Putrescine. N-Carbamoylputrescine + H2O <=> Putrescine + CO2 + Ammonia (R01152, EC 3.5.1.53). Catalysed by N-carbamoylputrescine amidase: RAB70_12985.
- 3,4-Dihydroxymandelaldehyde <=> 3,4-Dihydroxyphenylethyleneglycol. 3,4-Dihydroxyphenylethyleneglycol + NAD+ <=> 3,4-Dihydroxymandelaldehyde + NADH + H+ (R04880, EC 1.1.1.1). Catalysed by S-(hydroxymethyl)glutathione dehydrogenase / alcohol dehydrogenase: RAB70_07365; alcohol dehydrogenase, propanol-preferring: adhP.
- L-Glutamate 5-semialdehyde <=> L-Glutamate. L-Glutamate 5-semialdehyde + NAD+ + H2O <=> L-Glutamate + NADH + H+ (R00245, EC 1.2.1.88). Catalysed by RHH-type transcriptional regulator, proline utilization regulon repressor / proline dehydrogenase / delta 1-pyrroline-5-carboxylate dehydrogenase: putA.
- 3'-Phosphoadenylyl sulfate <=> Adenylyl sulfate. 3'-Phosphoadenylyl sulfate + H2O <=> Adenylyl sulfate + Orthophosphate (R00508, EC 3.1.3.7). Catalysed by 3'(2'), 5'-bisphosphate nucleotidase: cysQ (RAB70_09845).
- Lactose <=> alpha-D-Glucose + D-Galactose. Lactose + H2O <=> alpha-D-Glucose + D-Galactose (R01678, EC 3.2.1.23). Catalysed by beta-galactosidase: galA (RAB70_18485).
- sn-Glycerol 3-phosphate <=> Glycerol. ATP + Glycerol <=> ADP + sn-Glycerol 3-phosphate (R00847, EC 2.7.1.30). Catalysed by glycerol kinase: glpK (RAB70_06160).
- sn-Glycerol 3-phosphate <=> Glycerone phosphate. sn-Glycerol 3-phosphate + FAD <=> Glycerone phosphate + FADH2 (R00848, EC 1.1.5.3). Catalysed by glycerol-3-phosphate dehydrogenase: glpD (RAB70_06150).
- Phytic acid <=> Inositol 1,2,3,5,6-pentakisphosphate. Phytic acid + H2O <=> Inositol 1,2,3,5,6-pentakisphosphate + Orthophosphate (R03372, EC 3.1.3.26). Catalysed by 4-phytase / acid phosphatase: RAB70_18675, RAB70_20780.
- Globotriaosylceramide <=> Globoside. H2O + Globoside <=> N-Acetyl-D-galactosamine + Globotriaosylceramide (R05963, EC 3.2.1.52). Catalysed by hexosaminidase: RAB70_09805.
- GM3 <=> GM2. GM2 + H2O <=> GM3 + N-Acetyl-D-galactosamine (R06004, EC 3.2.1.52). Catalysed by hexosaminidase: RAB70_09805.
- CDP-diacylglycerol <=> Phosphatidylglycerophosphate. CDP-diacylglycerol + sn-Glycerol 3-phosphate <=> CMP + Phosphatidylglycerophosphate (R01801, EC 2.7.8.5). Catalysed by CDP-diacylglycerol---glycerol-3-phosphate 3-phosphatidyltransferase: pgsA (RAB70_15580).
- Cardiolipin <=> Phosphatidylglycerol. 2 Phosphatidylglycerol <=> Cardiolipin + Glycerol (R07390, EC 2.7.8.-). Catalysed by cardiolipin synthase A/B: clsB (RAB70_02510), cls (RAB70_02555), cls (RAB70_03280).
- D-Glucose 6-phosphate <=> D-Fructose 6-phosphate (R00771, EC 5.3.1.9). Catalysed by glucose-6-phosphate isomerase: pgi.
- Lactosylceramide <=> Glucosylceramide. Lactosylceramide + H2O <=> Glucosylceramide + D-Galactose (R03355, EC 3.2.1.23). Catalysed by beta-galactosidase: galA.
- Lactosylceramide sulfate <=> Gangliotriaosylceramide-II3 sulfate. Gangliotriaosylceramide-II3 sulfate + H2O <=> Lactosylceramide sulfate + N-Acetyl-D-galactosamine (R12963, EC 3.2.1.52). Catalysed by hexosaminidase: RAB70_09805.
- Glutathione <=> Cys-Gly. Glutathione + H2O <=> Cys-Gly + L-Glutamate (R00494, EC 3.4.19.13). Catalysed by gamma-glutamyltranspeptidase / glutathione hydrolase: ggt (RAB70_08130), ggt (RAB70_16735).
- Glutathione <=> (5-L-Glutamyl)-L-amino acid. Glutathione + L-Amino acid <=> Cys-Gly + (5-L-Glutamyl)-L-amino acid (R01262, EC 2.3.2.2). Catalysed by gamma-glutamyltranspeptidase / glutathione hydrolase: ggt.
- R-S-Glutathione <=> R-S-Cysteinylglycine. R-S-Glutathione + H2O <=> R-S-Cysteinylglycine + L-Glutamate (R03916, EC 2.3.2.2). Catalysed by gamma-glutamyltranspeptidase / glutathione hydrolase: ggt.
- Glutathione disulfide <=> Glutathione. 2 Glutathione + NADP+ <=> Glutathione disulfide + NADPH + H+ (R00115, EC 1.8.1.7). Catalysed by glutathione reductase (NADPH): gorA (RAB70_17785).
- Glutathione disulfide <=> Glutathione. Hydrogen peroxide + 2 Glutathione <=> Glutathione disulfide + 2 H2O (R00274, EC 1.11.1.9). Catalysed by glutathione peroxidase: RAB70_12005, RAB70_12430.
- L-Fucono-1,5-lactone <=> L-Fuconate. L-Fucono-1,5-lactone + H2O <=> L-Fuconate (R10689, EC 3.1.1.120). Catalysed by L-fucono-1,5-lactonase: RAB70_06185.
- Peptide <=> L-Proline. Peptide + H2O <=> L-Proline + Peptide (R00135, EC 3.4.11.5). Catalysed by proline iminopeptidase: pip (RAB70_20390).
- L-Asparagine <=> L-Aspartate. ATP + L-Aspartate + L-Glutamine + H2O <=> AMP + Diphosphate + L-Asparagine + L-Glutamate (R00578, EC 6.3.5.4). Catalysed by asparagine synthase (glutamine-hydrolysing): asnB (RAB70_10770).
- ITP <=> IMP. ITP + H2O <=> IMP + Diphosphate (R00720, EC 3.6.1.66). Catalysed by XTP/dITP diphosphohydrolase: rdgB; nucleoside triphosphate diphosphatase: mazG.
- ITP <=> IDP. ATP + IDP <=> ADP + ITP (R00722, EC 2.7.4.6). Catalysed by nucleoside-diphosphate kinase: ndk.
- Ethanol <=> Acetaldehyde. Ethanol + NAD+ <=> Acetaldehyde + NADH + H+ (R00754, EC 1.1.1.1). Catalysed by S-(hydroxymethyl)glutathione dehydrogenase / alcohol dehydrogenase: RAB70_07365; alcohol dehydrogenase, propanol-preferring: adhP.
- ADP-ribose <=> D-Ribose 5-phosphate. ADP-ribose + H2O <=> AMP + D-Ribose 5-phosphate (R01054, EC 3.6.1.-). Catalysed by ADP compounds hydrolase: nudE (RAB70_09840).
- 2-Oxosuccinamate <=> Oxaloacetate. 2-Oxosuccinamate + H2O <=> Oxaloacetate + Ammonia (R00348, EC 3.5.1.3). Catalysed by omega-amidase: RAB70_15815.
- 1,4-beta-D-Xylan <=> D-Xylose. D-Xylose + 1,4-beta-D-Xylan <=> 1,4-beta-D-Xylan + H2O (R01433, EC 3.2.1.37). Catalysed by xylan 1,4-beta-xylosidase: RAB70_05920.
- D-Xylose <=> D-Xylulose (R01432, EC 5.3.1.5). Catalysed by xylose isomerase: xylA.
- Deoxycytidine <=> dCMP. dCMP + H2O <=> Deoxycytidine + Orthophosphate (R01664, EC 3.1.3.5, 3.1.3.-). Catalysed by 5'/3'-nucleotidase: surE; pyrimidine 5'-nucleotidase: yjjG.
- Pyridoxal <=> Pyridoxamine. Pyridoxamine + H2O + Oxygen <=> Pyridoxal + Ammonia + Hydrogen peroxide (R01710, EC 1.4.3.5). Catalysed by pyridoxamine 5'-phosphate oxidase: pdxH.
- Pyridoxal <=> Pyridoxine. Pyridoxine + Oxygen <=> Pyridoxal + Hydrogen peroxide (R01711, EC 1.4.3.5). Catalysed by pyridoxamine 5'-phosphate oxidase: pdxH.
- (R)-S-Lactoylglutathione <=> (R)-Lactate. (R)-S-Lactoylglutathione + H2O <=> Glutathione + (R)-Lactate (R01736, EC 3.1.2.6). Catalysed by hydroxyacylglutathione hydrolase: gloB (RAB70_19570).
- Nicotinamide-beta-riboside <=> Nicotinamide D-ribonucleotide. Nicotinamide D-ribonucleotide + H2O <=> Nicotinamide-beta-riboside + Orthophosphate (R02323, EC 3.1.3.5). Catalysed by 5'/3'-nucleotidase: surE.
- Nicotinamide D-ribonucleotide <=> NAD+. NAD+ + H2O <=> AMP + Nicotinamide D-ribonucleotide (R00103, EC 3.6.1.22, 3.6.1.9). Catalysed by NAD+ diphosphatase: nudC; nucleoside triphosphate diphosphatase: mazG.
- Nicotinamide D-ribonucleotide <=> NAD+. ATP + Nicotinamide D-ribonucleotide <=> Diphosphate + NAD+ (R00137, EC 2.7.7.18). Catalysed by nicotinate-nucleotide adenylyltransferase: nadD.
- 2,4-Diketo-3-deoxy-L-fuconate <=> (S)-Lactate. 2,4-Diketo-3-deoxy-L-fuconate + H2O <=> (S)-Lactate + Pyruvate (R10691, EC 3.7.1.26). Catalysed by 2,4-didehydro-3-deoxy-L-rhamnonate hydrolase: RAB70_06195.
- Deoxyuridine <=> dUMP. dUMP + H2O <=> Deoxyuridine + Orthophosphate (R02102, EC 3.1.3.5, 3.1.3.-). Catalysed by 5'/3'-nucleotidase: surE; pyrimidine 5'-nucleotidase: yjjG.
- beta-D-Fructose 6-phosphate <=> alpha-D-Glucose 6-phosphate. alpha-D-Glucose 6-phosphate <=> beta-D-Fructose 6-phosphate (R02740, EC 5.3.1.9). Catalysed by glucose-6-phosphate isomerase: pgi.
- 3-Oxoacyl-[acyl-carrier protein] <=> (3R)-3-Hydroxyacyl-[acyl-carrier protein]. (3R)-3-Hydroxyacyl-[acyl-carrier protein] + NADP+ <=> 3-Oxoacyl-[acyl-carrier protein] + NADPH + H+ (R02767, EC 1.1.1.100). Catalysed by 3-oxoacyl-[acyl-carrier protein] reductase: RAB70_05410.
- (3R)-3-Hydroxyacyl-[acyl-carrier protein] <=> trans-2,3-Dehydroacyl-[acyl-carrier protein]. (3R)-3-Hydroxyacyl-[acyl-carrier protein] <=> trans-2,3-Dehydroacyl-[acyl-carrier protein] + H2O (R10208, EC 4.2.1.59). Catalysed by 3-hydroxyacyl-[acyl-carrier protein] dehydratase / trans-2-decenoyl-[acyl-carrier protein] isomerase: fabA; 3-hydroxyacyl-[acyl-carrier-protein] dehydratase: fabZ.
- UDP-N-acetylmuramoyl-L-alanyl-gamma-D-glutamyl-L-lysine <=> UDPMurNAc(oyl-L-Ala-D-gamma-Glu-L-Lys-D-Ala-D-Ala). ATP + UDP-N-acetylmuramoyl-L-alanyl-gamma-D-glutamyl-L-lysine + D-Alanyl-D-alanine <=> ADP + Orthophosphate + UDPMurNAc(oyl-L-Ala-D-gamma-Glu-L-Lys-D-Ala-D-Ala) (R04573, EC 6.3.2.10). Catalysed by UDP-N-acetylmuramoyl-tripeptide--D-alanyl-D-alanine ligase: murF.
- UDPMurNAc(oyl-L-Ala-D-gamma-Glu-L-Lys-D-Ala-D-Ala) <=> MurAc(oyl-L-Ala-D-gamma-Glu-L-Lys-D-Ala-D-Ala)-diphospho-undecaprenol. UDPMurNAc(oyl-L-Ala-D-gamma-Glu-L-Lys-D-Ala-D-Ala) + di-trans,poly-cis-Undecaprenyl phosphate <=> UMP + MurAc(oyl-L-Ala-D-gamma-Glu-L-Lys-D-Ala-D-Ala)-diphospho-undecaprenol (R05629, EC 2.7.8.13). Catalysed by phospho-N-acetylmuramoyl-pentapeptide-transferase: mraY.
- MurAc(oyl-L-Ala-D-gamma-Glu-L-Lys-D-Ala-D-Ala)-diphospho-undecaprenol <=> Undecaprenyl-diphospho-N-acetylmuramoyl-(N-acetylglucosamine)-L-alanyl-gamma-D-glutamyl-L-lysyl-D-alanyl-D-alanine. MurAc(oyl-L-Ala-D-gamma-Glu-L-Lys-D-Ala-D-Ala)-diphospho-undecaprenol + UDP-N-acetyl-alpha-D-glucosamine <=> Undecaprenyl-diphospho-N-acetylmuramoyl-(N-acetylglucosamine)-L-alanyl-gamma-D-glutamyl-L-lysyl-D-alanyl-D-alanine + UDP (R05662, EC 2.4.1.227). Catalysed by UDP-N-acetylglucosamine--N-acetylmuramyl-(pentapeptide) pyrophosphoryl-undecaprenol N-acetylglucosamine transferase: murG.
- XTP <=> Xanthosine 5'-phosphate. XTP + H2O <=> Xanthosine 5'-phosphate + Diphosphate (R02720, EC 3.6.1.66). Catalysed by XTP/dITP diphosphohydrolase: rdgB.
- UDP-N-acetylmuramoyl-L-alanine <=> UDP-N-acetylmuramate. ATP + UDP-N-acetylmuramate + L-Alanine <=> ADP + Orthophosphate + UDP-N-acetylmuramoyl-L-alanine (R03193, EC 6.3.2.8). Catalysed by UDP-N-acetylmuramate--alanine ligase: murC (RAB70_20940).
- 3-Carboxy-cis,cis-muconate <=> 3,4-Dihydroxybenzoate. 3,4-Dihydroxybenzoate + Oxygen <=> 3-Carboxy-cis,cis-muconate (R01631, EC 1.13.11.3). Catalysed by protocatechuate 3,4-dioxygenase, alpha subunit: pcaG (RAB70_04805); protocatechuate 3,4-dioxygenase, beta subunit: pcaH (RAB70_04800).
- 3'-AMP <=> Adenosine. 3'-AMP + H2O <=> Adenosine + Orthophosphate (R01562, EC 3.1.3.6). Catalysed by 5'/3'-nucleotidase: surE.
- 3'-UMP <=> Uridine. 3'-UMP + H2O <=> Uridine + Orthophosphate (R01877, EC 3.1.3.6). Catalysed by 5'/3'-nucleotidase: surE.
- Carbamate <=> Carbamoyl phosphate. ATP + Carbamate <=> ADP + Carbamoyl phosphate (R01395, EC 6.3.5.5). Catalysed by carbamoyl-phosphate synthase large subunit: carB; carbamoyl-phosphate synthase small subunit: carA.
- 3'-CMP <=> Cytidine. 3'-CMP + H2O <=> Cytidine + Orthophosphate (R02370, EC 3.1.3.6). Catalysed by 5'/3'-nucleotidase: surE.
- 3-Hydroxyisovaleryl-CoA <=> 3-Methylcrotonyl-CoA. 3-Hydroxyisovaleryl-CoA <=> 3-Methylcrotonyl-CoA + H2O (R04137, EC 4.2.1.17). Catalysed by 3-hydroxyacyl-CoA dehydrogenase / enoyl-CoA hydratase / 3-hydroxybutyryl-CoA epimerase: RAB70_18450.
- Globoside <=> alpha-D-Galactosyl-(1->4)-beta-D-galactosyl-(1->4)-beta-D-glucosyl-(1<->1)-ceramide. alpha-D-Galactosyl-(1->4)-beta-D-galactosyl-(1->4)-beta-D-glucosyl-(1<->1)-ceramide + N-Acetyl-D-galactosamine <=> Globoside + H2O (R04184, EC 3.2.1.52). Catalysed by hexosaminidase: RAB70_09805.
- (2S,3S)-3-Hydroxy-2-methylbutanoyl-CoA <=> 2-Methylacetoacetyl-CoA. (2S,3S)-3-Hydroxy-2-methylbutanoyl-CoA + NAD+ <=> 2-Methylacetoacetyl-CoA + NADH + H+ (R04203, EC 1.1.1.35). Catalysed by 3-hydroxyacyl-CoA dehydrogenase / enoyl-CoA hydratase / 3-hydroxybutyryl-CoA epimerase: RAB70_18450.
- (2S,3S)-3-Hydroxy-2-methylbutanoyl-CoA <=> 2-Methylbut-2-enoyl-CoA. (2S,3S)-3-Hydroxy-2-methylbutanoyl-CoA <=> 2-Methylbut-2-enoyl-CoA + H2O (R04204, EC 4.2.1.17). Catalysed by 3-hydroxyacyl-CoA dehydrogenase / enoyl-CoA hydratase / 3-hydroxybutyryl-CoA epimerase: RAB70_18450.
- N-Acetyl-D-galactosaminyl-(N-acetylneuraminyl)-D-galactosyl-D-glucosylceramide <=> GM3. N-Acetyl-D-galactosaminyl-(N-acetylneuraminyl)-D-galactosyl-D-glucosylceramide + H2O <=> GM3 + N-Acetyl-D-galactosamine (R04586, EC 3.2.1.52). Catalysed by hexosaminidase: RAB70_09805.
- Se-Methyl-L-selenocysteine <=> Methaneselenol. Se-Methyl-L-selenocysteine + H2O <=> Pyruvate + Ammonia + Methaneselenol (R09366, EC 4.4.1.1). Catalysed by cystathionine gamma-lyase: RAB70_00245.
- Selenohomocysteine <=> L-Selenomethionine. Selenohomocysteine + 5-Methyltetrahydropteroyltri-L-glutamate <=> L-Selenomethionine + Tetrahydropteroyltri-L-glutamate (R09365, EC 2.1.1.14). Catalysed by 5-methyltetrahydropteroyltriglutamate--homocysteine methyltransferase: metE.
- L-Selenomethionine <=> Methaneselenol. L-Selenomethionine + H2O <=> Methaneselenol + Ammonia + 2-Oxobutanoate (R04770, EC 4.4.1.1). Catalysed by cystathionine gamma-lyase: RAB70_00245.
- L-Selenomethionine <=> Selenomethionyl-tRNA(Met). ATP + L-Selenomethionine + tRNA(Met) <=> AMP + Diphosphate + Selenomethionyl-tRNA(Met) (R04773, EC 6.1.1.10). Catalysed by methionyl-tRNA synthetase: metG (RAB70_18025).
- GA2 <=> Lactosylceramide. GA2 + H2O <=> Lactosylceramide + N-Acetyl-D-galactosamine (R03492, EC 3.2.1.52). Catalysed by hexosaminidase: RAB70_09805.
- Guanosine 3'-phosphate <=> Guanosine. Guanosine 3'-phosphate + H2O <=> Guanosine + Orthophosphate (R02148, EC 3.1.3.6). Catalysed by 5'/3'-nucleotidase: surE.
- trans-3-Chloroallyl aldehyde <=> trans-3-Chloro-2-propene-1-ol. trans-3-Chloro-2-propene-1-ol + NAD+ <=> trans-3-Chloroallyl aldehyde + NADH + H+ (R05233, EC 1.1.1.1). Catalysed by S-(hydroxymethyl)glutathione dehydrogenase / alcohol dehydrogenase: RAB70_07365; alcohol dehydrogenase, propanol-preferring: adhP.
- cis-3-Chloroallyl aldehyde <=> cis-3-Chloro-2-propene-1-ol. cis-3-Chloro-2-propene-1-ol + NAD+ <=> cis-3-Chloroallyl aldehyde + NADH + H+ (R05234, EC 1.1.1.1). Catalysed by S-(hydroxymethyl)glutathione dehydrogenase / alcohol dehydrogenase: RAB70_07365; alcohol dehydrogenase, propanol-preferring: adhP.
- L-Allothreonine <=> Glycine. L-Allothreonine <=> Glycine + Acetaldehyde (R06171, EC 4.1.2.48). Catalysed by threonine aldolase: RAB70_01750.
- 2-Fluorobenzoate <=> 2-Fluorocyclohexadiene-cis,cis-1,2-diol-1-carboxylate. 2-Fluorobenzoate + NADH + H+ + Oxygen <=> 2-Fluorocyclohexadiene-cis,cis-1,2-diol-1-carboxylate + NAD+ (R08100, EC 1.14.12.10). Catalysed by benzoate/toluate 1,2-dioxygenase subunit beta: benB; benzoate/toluate 1,2-dioxygenase reductase component: benC.
- 3-Fluorobenzoate <=> 5-Fluorocyclohexadiene-cis,cis-1,2-diol-1-carboxylate. 3-Fluorobenzoate + NADH + H+ + Oxygen <=> 5-Fluorocyclohexadiene-cis,cis-1,2-diol-1-carboxylate + NAD+ (R08109, EC 1.14.12.10). Catalysed by benzoate/toluate 1,2-dioxygenase subunit beta: benB; benzoate/toluate 1,2-dioxygenase reductase component: benC.
- 4-Fluorocatechol <=> 3-Fluoro-cis,cis-muconate. 4-Fluorocatechol + Oxygen <=> 3-Fluoro-cis,cis-muconate (R08115, EC 1.13.11.1). Catalysed by catechol 1,2-dioxygenase: catA.
- 4-Fluorobenzoate <=> 4-Fluorocyclohexadiene-cis,cis-1,2-diol-1-carboxylate. 4-Fluorobenzoate + NADH + H+ + Oxygen <=> 4-Fluorocyclohexadiene-cis,cis-1,2-diol-1-carboxylate + NAD+ (R08110, EC 1.14.12.10). Catalysed by benzoate/toluate 1,2-dioxygenase subunit beta: benB; benzoate/toluate 1,2-dioxygenase reductase component: benC.
- Linamarin <=> Acetone cyanohydrin. Linamarin + H2O <=> Acetone cyanohydrin + beta-D-Glucose (R10040, EC 3.2.1.21). Catalysed by beta-glucosidase: RAB70_05900, RAB70_09795.
- (S)-2-Aminobutanoate <=> 2-Oxobutanoate. (S)-2-Aminobutanoate + 2-Oxoglutarate <=> 2-Oxobutanoate + L-Glutamate (R10991, EC 2.6.1.42). Catalysed by branched-chain amino acid aminotransferase: RAB70_20305.
- (S)-2-Aminobutanoate <=> gamma-L-Glutamyl-L-2-aminobutyrate. ATP + L-Glutamate + (S)-2-Aminobutanoate <=> ADP + Orthophosphate + gamma-L-Glutamyl-L-2-aminobutyrate (R10993, EC 6.3.2.2). Catalysed by glutamate---cysteine ligase: RAB70_07725.
- gamma-L-Glutamyl-L-2-aminobutyrate <=> Ophthalmate. ATP + gamma-L-Glutamyl-L-2-aminobutyrate + Glycine <=> ADP + Orthophosphate + Ophthalmate (R10994, EC 6.3.2.3). Catalysed by glutathione synthase: gshB.
- UDP-N-acetylmuramoyl-L-alanine <=> UDP-N-acetyl-alpha-D-muramoyl-L-alanyl-L-glutamate. ATP + UDP-N-acetylmuramoyl-L-alanine + L-Glutamate <=> ADP + Orthophosphate + UDP-N-acetyl-alpha-D-muramoyl-L-alanyl-L-glutamate (R12272, EC 6.3.2.53). Catalysed by UDP-N-acetylmuramoyl-L-alanine---L-glutamate ligase: murD (RAB70_16580).
- UDP-N-acetyl-alpha-D-muramoyl-L-alanyl-L-glutamate <=> UDP-N-acetylmuramoyl-L-alanyl-D-glutamate. ATP + UDP-N-acetyl-alpha-D-muramoyl-L-alanyl-L-glutamate + H2O <=> AMP + Diphosphate + UDP-N-acetylmuramoyl-L-alanyl-D-glutamate (R12271, EC 5.1.1.23). Catalysed by UDP-N-acetyl-alpha-D-muramoyl-L-alanyl-L-glutamate epimerase: murL (RAB70_16585).
- Daidzin <=> Daidzein. Daidzin + H2O <=> Daidzein + beta-D-Glucose (R13051, EC 3.2.1.21). Catalysed by beta-glucosidase: RAB70_05900, RAB70_09795.
- Acyl-[acyl-carrier protein] + Malonyl-[acyl-carrier protein] <=> 3-Oxoacyl-[acyl-carrier protein] + CO2 + Acyl-carrier protein (R02768, EC 2.3.1.179, 2.3.1.41). Catalysed by 3-oxoacyl-[acyl-carrier-protein] synthase I: RAB70_02330; 3-oxoacyl-[acyl-carrier-protein] synthase II: fabF.

[Other genes on the map]
- petA (RAB70_11310): ubiquinol-cytochrome c reductase iron-sulfur subunit [K00411; EC 7.1.1.8]
- cydX (RAB70_15900): cytochrome bd-I ubiquinol oxidase subunit X [K00424; EC 7.1.1.7]
- atpB (RAB70_00550): F-type H+-transporting ATPase subunit a [K02108]
- atpE (RAB70_00545): F-type H+-transporting ATPase subunit c [K02110]
- atpA (RAB70_00530): F-type H+/Na+-transporting ATPase subunit alpha [K02111; EC 7.1.2.2, 7.2.2.1]
- atpD (RAB70_00520): F-type H+/Na+-transporting ATPase subunit beta [K02112; EC 7.1.2.2, 7.2.2.1]
- RAB70_00535: F0F1 ATP synthase subunit delta [K02113]
- atpG (RAB70_00525): F-type H+-transporting ATPase subunit gamma [K02115]
- ctaD (RAB70_05710): cytochrome c oxidase subunit I [K02274; EC 7.1.1.9]
- coxB (RAB70_05705): cytochrome c oxidase subunit II [K02275; EC 7.1.1.9]
- cyoC (RAB70_18725): cytochrome o ubiquinol oxidase subunit III [K02299]
- cyoD (RAB70_18720): cytochrome o ubiquinol oxidase subunit IV [K02300]
- RAB70_04770: PDR/VanB family oxidoreductase [K03863]
- mrcB (RAB70_09565): penicillin-binding protein 1B [K05365; EC 2.4.99.28, 3.4.16.4]
- pbpC (RAB70_19220): penicillin-binding protein 1C [K05367; EC 2.4.99.28]
- mrdA (RAB70_07410): penicillin-binding protein 2 [K05515; EC 3.4.16.4]
- RAB70_07070: acyl-CoA desaturase [K22769; EC 1.14.19.-]
- RAB70_07065: ferredoxin reductase [K22770]

Name of this pathway: Metabolic pathways - Xanthomonas sontii
KEGG pathway xso01100

[Modules complete in this genome]
- Valine/isoleucine biosynthesis, pyruvate => valine / 2-oxobutanoate => isoleucine (M00019)
- Shikimate pathway, phosphoenolpyruvate + erythrose-4P => chorismate (M00022)
- Tryptophan biosynthesis, chorismate => tryptophan (M00023)
- Phenylalanine biosynthesis, chorismate => phenylpyruvate => phenylalanine (M00024)
- Tyrosine biosynthesis, chorismate => HPP => tyrosine (M00025)
- Riboflavin biosynthesis, plants and bacteria, GTP => riboflavin/FMN/FAD (M00125)
- Histidine biosynthesis, PRPP => histidine (M00026)
- Ornithine biosynthesis, glutamate => ornithine (M00028)
- De novo purine biosynthesis, PRPP + glutamine => IMP (M00048)
- Adenine ribonucleotide biosynthesis, IMP => ADP,ATP (M00049)
- Guanine ribonucleotide biosynthesis, IMP => GDP,GTP (M00050)
- Methionine salvage pathway (M00034)
- Leucine degradation, leucine => acetoacetate + acetyl-CoA (M00036)
- CMP-KDO biosynthesis, ribulose-5P => CMP-KDO (M00063)
- Cytochrome bd ubiquinol oxidase (M00153)
- Histidine degradation, histidine => N-formiminoglutamate => glutamate (M00045)
- NADH:quinone oxidoreductase, prokaryotes (M00144)
- Succinate dehydrogenase, prokaryotes (M00149)
- Citrate cycle, first carbon oxidation, oxaloacetate => 2-oxoglutarate (M00010)
- Citrate cycle, second carbon oxidation, 2-oxoglutarate => oxaloacetate (M00011)
- Glyoxylate cycle (M00012)
- Glycolysis, core module involving three-carbon compounds (M00002)
- Pentose phosphate pathway (Pentose phosphate cycle) (M00004)
- PRPP biosynthesis, ribose-5P => PRPP (M00005)
- Pentose phosphate pathway, oxidative phase, glucose-6P => ribulose-5P (M00006)
- Glycolysis (Embden-Meyerhof pathway), glucose => pyruvate (M00001)
- Glutathione biosynthesis, glutamate => glutathione (M00118)
- Pantothenate biosynthesis, valine/L-aspartate => pantothenate (M00119)
- Pentose phosphate pathway, non-oxidative phase, fructose-6P => ribose-5P (M00007)
- Entner-Doudoroff pathway, glucose-6P => glyceraldehyde-3P + pyruvate (M00008)
- Proline biosynthesis, glutamate => proline (M00015)
- Lysine biosynthesis, succinyl-DAP pathway, aspartate => lysine (M00016)
- Coenzyme A biosynthesis, pantothenate => CoA (M00120)
- Heme biosynthesis, plants and bacteria, glutamate => heme (M00121)
- Biotin biosynthesis, pimeloyl-ACP/CoA => biotin (M00123)
- Assimilatory sulfate reduction, sulfate => H2S (M00176)
- Cytochrome bc1 complex respiratory unit (M00151)
- Cytochrome c oxidase, prokaryotes (M00155)
- UDP-Glc biosynthesis, Glc => UDP-Glc (M00549)
- Galactonate degradation, De Ley-Doudoroff pathway, galactonate => glycerate-3P (M00552)
- Betaine biosynthesis, choline => betaine (M00555)
- Glycine cleavage system (M00621)
- Cytochrome o ubiquinol oxidase (M00417)
- Benzoate degradation, benzoate => catechol / methylbenzoate => methylcatechol (M00551)
- Catechol ortho-cleavage, catechol => 3-oxoadipate (M00568)
- Isoleucine biosynthesis, threonine => 2-oxobutanoate => isoleucine (M00570)
- F-type ATPase, prokaryotes and chloroplasts (M00157)
- Leucine biosynthesis, 2-oxoisovalerate => 2-oxoisocaproate (M00432)
- Fatty acid biosynthesis, initiation (M00082)
- Fatty acid biosynthesis, elongation (M00083)
- Pyruvate oxidation, pyruvate => acetyl-CoA (M00307)
- beta-Oxidation (M00087)
- Phosphatidylethanolamine (PE) biosynthesis, PA => PS => PE (M00093)
- dTDP-L-Rha biosynthesis, Glc-1P => dTDP-L-Rha (M00793)
- Arginine biosynthesis, glutamate => acetylcitrulline => arginine (M00845)
- Lipoic acid biosynthesis, plants and bacteria, octanoyl-ACP => dihydrolipoyl-E2/H (M00881)
- Pyrimidine deoxyribonucleotide biosynthesis, UDP => dTTP (M00938)
- Proline degradation, proline => glutamate (M00970)
- UDP-GlcNAc biosynthesis, prokaryotes, Fru-6P => UDP-GlcNAc (M00909)
- UDP-MurNAc biosynthesis, Fru-6P => UDP-MurNAc (M00995)
- PreQ1 biosynthesis, GTP => 7-Aminomethyl-7-deazaguanine (M00988)
- Methylcitrate cycle (M00982)
- GDP-Man biosynthesis, Fru-6P => GDP-Man (M01000)
